Transport, Inner Membrane in Roseobacter litoralis (part 2 of 2)
Subsystem of Roseobacter-litoralis-strain-B14 (27410/27410-2020-group-project-group11_-roseobacter), a genome-scale metabolic model of Roseobacter litoralis. It holds 173 reactions and 159 genes.
The model file names no subsystems; reactions are grouped by the subsystem or pathway that their identifiers have in BiGG, VMH, KEGG or MetaCyc, so a group may be only a fragment of its pathway.

93. Nitrogen exchange, diffusion (periplasm)
   Nitrogen [periplasm] <=> Nitrogen [cytosol]

94. Nickel transport out via antiport (periplasm)
   Nickel [cytosol] + H+ [periplasm] + Potassium [periplasm] => H+ [cytosol] + Potassium [cytosol] + Nickel [periplasm]
   Genes: WP_187429054.1 and WP_187429590.1

95. Nitrate transport via ABC system (periplasm), EC 3.6.3.26
   ATP [cytosol] + H2O [cytosol] + Nitrate [periplasm] => ADP [cytosol] + H+ [cytosol] + Nitrate [cytosol] + Phosphate [cytosol]
   Genes: WP_187431674.1

96. Ornithine transport via ABC system (periplasm), EC 3.6.3.21
   ATP [cytosol] + H2O [cytosol] + Ornithine [periplasm] => ADP [cytosol] + H+ [cytosol] + Ornithine [cytosol] + Phosphate [cytosol]
   Genes: (WP_187429287.1 and WP_187429383.1) or (WP_187429383.1 and WP_187430248.1) or (WP_187429287.1 and WP_187429383.1 and WP_187430248.1) or (WP_187429383.1 and WP_187430248.1 and WP_187430292.1)

97. Oxalate:Formate antiporter (periplasm)
   Formate [cytosol] + Oxalate [periplasm] <=> Oxalate [cytosol] + Formate [periplasm]
   Genes: WP_187429320.1

98. Phosphatidate transport via ABC system (n-C12:0, periplasm)
   ATP [cytosol] + H2O [cytosol] + 1,2-didodecanoyl-sn-glycerol 3-phosphate [cytosol] => ADP [cytosol] + H+ [cytosol] + Phosphate [cytosol] + 1,2-didodecanoyl-sn-glycerol 3-phosphate [periplasm]
   Genes: WP_187431520.1 or WP_187431734.1

99. Phosphatidate transport via ABC system (n-C14:0, periplasm)
   ATP [cytosol] + H2O [cytosol] + 1,2-ditetradecanoyl-sn-glycerol 3-phosphate [cytosol] => ADP [cytosol] + H+ [cytosol] + Phosphate [cytosol] + 1,2-ditetradecanoyl-sn-glycerol 3-phosphate [periplasm]
   Genes: WP_187431520.1 or WP_187431734.1

100. Phosphatidate transport via ABC system (n-C14:1, periplasm)
   ATP [cytosol] + H2O [cytosol] + 1,2-ditetradec-7-enoyl-sn-glycerol 3-phosphate [cytosol] => ADP [cytosol] + H+ [cytosol] + Phosphate [cytosol] + 1,2-ditetradec-7-enoyl-sn-glycerol 3-phosphate [periplasm]
   Genes: WP_187431520.1 or WP_187431734.1

101. Phosphatidate transport via ABC system (n-C16:0, periplasm)
   ATP [cytosol] + H2O [cytosol] + 1,2-dihexadecanoyl-sn-glycerol 3-phosphate [cytosol] => ADP [cytosol] + H+ [cytosol] + Phosphate [cytosol] + 1,2-dihexadecanoyl-sn-glycerol 3-phosphate [periplasm]
   Genes: WP_187431520.1 or WP_187431734.1

102. Phosphatidate transport via ABC system (n-C16:1, periplasm)
   ATP [cytosol] + H2O [cytosol] + 1,2-dihexadec-9-enoyl-sn-glycerol 3-phosphate [cytosol] => ADP [cytosol] + H+ [cytosol] + Phosphate [cytosol] + 1,2-dihexadec-9-enoyl-sn-glycerol 3-phosphate [periplasm]
   Genes: WP_187431520.1 or WP_187431734.1

103. Phosphatidate transport via ABC system (n-C18:0, periplasm)
   ATP [cytosol] + H2O [cytosol] + 1,2-dioctadecanoyl-sn-glycerol 3-phosphate [cytosol] => ADP [cytosol] + H+ [cytosol] + Phosphate [cytosol] + 1,2-dioctadecanoyl-sn-glycerol 3-phosphate [periplasm]
   Genes: WP_187431520.1 or WP_187431734.1

104. Phosphatidate transport via ABC system (n-C18:1, periplasm)
   ATP [cytosol] + H2O [cytosol] + 1,2-dioctadec-11-enoyl-sn-glycerol 3-phosphate [cytosol] => ADP [cytosol] + H+ [cytosol] + Phosphate [cytosol] + 1,2-dioctadec-11-enoyl-sn-glycerol 3-phosphate [periplasm]
   Genes: WP_187431520.1 or WP_187431734.1

105. Phosphatidylethanolamine transport via ABC system (n-C12:0, periplasm)
   ATP [cytosol] + H2O [cytosol] + Phosphatidylethanolamine (didodecanoyl, n-C12:0) [cytosol] => ADP [cytosol] + H+ [cytosol] + Phosphate [cytosol] + Phosphatidylethanolamine (didodecanoyl, n-C12:0) [periplasm]
   Genes: WP_187429587.1 or WP_187431520.1 or WP_187431734.1

106. Phosphatidylethanolamine transport via ABC system (n-C14:0, periplasm)
   ATP [cytosol] + H2O [cytosol] + Phosphatidylethanolamine (ditetradecanoyl, n-C14:0) [cytosol] => ADP [cytosol] + H+ [cytosol] + Phosphate [cytosol] + Phosphatidylethanolamine (ditetradecanoyl, n-C14:0) [periplasm]
   Genes: WP_187431520.1 or WP_187431734.1

107. Phosphatidylethanolamine transport via ABC system (n-C14:1, periplasm)
   ATP [cytosol] + H2O [cytosol] + Phosphatidylethanolamine (ditetradec-7-enoyl, n-C14:1) [cytosol] => ADP [cytosol] + H+ [cytosol] + Phosphate [cytosol] + Phosphatidylethanolamine (ditetradec-7-enoyl, n-C14:1) [periplasm]
   Genes: WP_187431520.1 or WP_187431734.1

108. Phosphatidylethanolamine transport via ABC system (n-C16:0, periplasm)
   ATP [cytosol] + H2O [cytosol] + Phosphatidylethanolamine (dihexadecanoyl, n-C16:0) [cytosol] => ADP [cytosol] + H+ [cytosol] + Phosphate [cytosol] + Phosphatidylethanolamine (dihexadecanoyl, n-C16:0) [periplasm]
   Genes: WP_187429587.1 or WP_187431520.1 or WP_187431734.1

109. Phosphatidylethanolamine transport via ABC system (n-C16:1, periplasm)
   ATP [cytosol] + H2O [cytosol] + Phosphatidylethanolamine (dihexadec-9enoyl, n-C16:1) [cytosol] => ADP [cytosol] + H+ [cytosol] + Phosphate [cytosol] + Phosphatidylethanolamine (dihexadec-9enoyl, n-C16:1) [periplasm]
   Genes: WP_187429587.1 or WP_187431520.1 or WP_187431734.1

110. Phosphatidylethanolamine transport via ABC system (n-C18:0, periplasm)
   ATP [cytosol] + H2O [cytosol] + Phosphatidylethanolamine (dioctadecanoyl, n-C18:0) [cytosol] => ADP [cytosol] + H+ [cytosol] + Phosphate [cytosol] + Phosphatidylethanolamine (dioctadecanoyl, n-C18:0) [periplasm]
   Genes: WP_187429587.1 or WP_187431520.1 or WP_187431734.1

111. Phosphatidylethanolamine transport via ABC system (n-C18:1, periplasm)
   ATP [cytosol] + H2O [cytosol] + Phosphatidylethanolamine (dioctadec-11-enoyl, n-C18:1) [cytosol] => ADP [cytosol] + H+ [cytosol] + Phosphate [cytosol] + Phosphatidylethanolamine (dioctadec-11-enoyl, n-C18:1) [periplasm]
   Genes: WP_187429587.1 or WP_187431520.1 or WP_187431734.1

112. Phosphatidylglycerol transport via ABC system (n-C12:0, periplasm)
   ATP [cytosol] + H2O [cytosol] + Phosphatidylglycerol (didodecanoyl, n-C12:0) [cytosol] => ADP [cytosol] + H+ [cytosol] + Phosphate [cytosol] + Phosphatidylglycerol (didodecanoyl, n-C12:0) [periplasm]
   Genes: WP_187431520.1 or WP_187431734.1

113. Phosphatidylglycerol transport via ABC system (n-C14:0, periplasm)
   ATP [cytosol] + H2O [cytosol] + Phosphatidylglycerol (ditetradecanoyl, n-C14:0) [cytosol] => ADP [cytosol] + H+ [cytosol] + Phosphate [cytosol] + Phosphatidylglycerol (ditetradecanoyl, n-C14:0) [periplasm]
   Genes: WP_187431520.1 or WP_187431734.1

114. Phosphatidylglycerol transport via ABC system (n-C14:1, periplasm)
   ATP [cytosol] + H2O [cytosol] + Phosphatidylglycerol (ditetradec-7-enoyl, n-C14:1) [cytosol] => ADP [cytosol] + H+ [cytosol] + Phosphate [cytosol] + Phosphatidylglycerol (ditetradec-7-enoyl, n-C14:1) [periplasm]
   Genes: WP_187431520.1 or WP_187431734.1

115. Phosphatidylglycerol transport via ABC system (n-C16:0, periplasm)
   ATP [cytosol] + H2O [cytosol] + Phosphatidylglycerol (dihexadecanoyl, n-C16:0) [cytosol] => ADP [cytosol] + H+ [cytosol] + Phosphate [cytosol] + Phosphatidylglycerol (dihexadecanoyl, n-C16:0) [periplasm]
   Genes: WP_187431520.1 or WP_187431734.1

116. Phosphatidylglycerol transport via ABC system (n-C16:1, periplasm)
   ATP [cytosol] + H2O [cytosol] + Phosphatidylglycerol (dihexadec-9-enoyl, n-C16:1) [cytosol] => ADP [cytosol] + H+ [cytosol] + Phosphate [cytosol] + Phosphatidylglycerol (dihexadec-9-enoyl, n-C16:1) [periplasm]
   Genes: WP_187431520.1 or WP_187431734.1

117. Phosphatidylglycerol transport via ABC system (n-C18:0, periplasm)
   ATP [cytosol] + H2O [cytosol] + Phosphatidylglycerol (dioctadecanoyl, n-C18:0) [cytosol] => ADP [cytosol] + H+ [cytosol] + Phosphate [cytosol] + Phosphatidylglycerol (dioctadecanoyl, n-C18:0) [periplasm]
   Genes: WP_187431520.1 or WP_187431734.1

118. Phosphatidylglycerol transport via ABC system (n-C18:1, periplasm)
   ATP [cytosol] + H2O [cytosol] + Phosphatidylglycerol (dioctadec-11-enoyl, n-C18:1) [cytosol] => ADP [cytosol] + H+ [cytosol] + Phosphate [cytosol] + Phosphatidylglycerol (dioctadec-11-enoyl, n-C18:1) [periplasm]
   Genes: WP_187431520.1 or WP_187431734.1

119. Phosphatidylglycerophosphate transport via ABC system (n-C12:0, periplasm)
   ATP [cytosol] + H2O [cytosol] + Phosphatidylglycerophosphate (didodecanoyl, n-C12:0) [cytosol] => ADP [cytosol] + H+ [cytosol] + Phosphate [cytosol] + Phosphatidylglycerophosphate (didodecanoyl, n-C12:0) [periplasm]
   Genes: WP_187429587.1 or WP_187431520.1 or WP_187431734.1

120. Phosphatidylglycerophosphate transport via ABC system (n-C14:0, periplasm)
   ATP [cytosol] + H2O [cytosol] + Phosphatidylglycerophosphate (ditetradecanoyl, n-C14:0) [cytosol] => ADP [cytosol] + H+ [cytosol] + Phosphate [cytosol] + Phosphatidylglycerophosphate (ditetradecanoyl, n-C14:0) [periplasm]
   Genes: WP_187431520.1 or WP_187431734.1

121. Phosphatidylglycerophosphate transport via ABC system (n-C14:1, periplasm)
   ATP [cytosol] + H2O [cytosol] + Phosphatidylglycerophosphate (ditetradec-7-enoyl, n-C14:1) [cytosol] => ADP [cytosol] + H+ [cytosol] + Phosphate [cytosol] + Phosphatidylglycerophosphate (ditetradec-7-enoyl, n-C14:1) [periplasm]
   Genes: WP_187431520.1 or WP_187431734.1

122. Phosphatidylglycerophosphate transport via ABC system (n-C16:0, periplasm)
   ATP [cytosol] + H2O [cytosol] + Phosphatidylglycerophosphate (dihexadecanoyl, n-C16:0) [cytosol] => ADP [cytosol] + H+ [cytosol] + Phosphate [cytosol] + Phosphatidylglycerophosphate (dihexadecanoyl, n-C16:0) [periplasm]
   Genes: WP_187429587.1 or WP_187431520.1 or WP_187431734.1

123. Phosphatidylglycerophosphate transport via ABC system (n-C16:1, periplasm)
   ATP [cytosol] + H2O [cytosol] + Phosphatidylglycerophosphate (dihexadec-9-enoyl, n-C16:1) [cytosol] => ADP [cytosol] + H+ [cytosol] + Phosphate [cytosol] + Phosphatidylglycerophosphate (dihexadec-9-enoyl, n-C16:1) [periplasm]
   Genes: WP_187429587.1 or WP_187431520.1 or WP_187431734.1

124. Phosphatidylglycerophosphate transport via ABC system (n-C18:0, periplasm)
   ATP [cytosol] + H2O [cytosol] + Phosphatidylglycerophosphate (dioctadecanoyl, n-C18:0) [cytosol] => ADP [cytosol] + H+ [cytosol] + Phosphate [cytosol] + Phosphatidylglycerophosphate (dioctadecanoyl, n-C18:0) [periplasm]
   Genes: WP_187429587.1 or WP_187431520.1 or WP_187431734.1

125. Phosphatidylglycerophosphate transport via ABC system (n-C18:1, periplasm)
   ATP [cytosol] + H2O [cytosol] + Phosphatidylglycerophosphate (dioctadec-11-enoyl, n-C18:1) [cytosol] => ADP [cytosol] + H+ [cytosol] + Phosphate [cytosol] + Phosphatidylglycerophosphate (dioctadec-11-enoyl, n-C18:1) [periplasm]
   Genes: WP_187429587.1 or WP_187431520.1 or WP_187431734.1

126. Protoheme transport via ABC system (periplasm), EC 3.6.3.41
   ATP [cytosol] + H2O [cytosol] + Protoheme [cytosol] => ADP [cytosol] + H+ [cytosol] + Phosphate [cytosol] + Protoheme [periplasm]
   Genes: (WP_187429910.1 and WP_187431244.1) or (WP_187429910.1 and WP_187431246.1) or (WP_187431244.1 and WP_187431246.1) or (WP_187429910.1 and WP_187431244.1 and WP_187431246.1) or (WP_187431239.1 and WP_187431240.1 and WP_187432087.1) or (WP_187431244.1 and WP_187431245.1 and WP_187431246.1)

127. L-phenylalanine reversible transport via proton symport (periplasm)
   H+ [periplasm] + L-Phenylalanine [periplasm] <=> H+ [cytosol] + L-Phenylalanine [cytosol]
   Genes: WP_187432164.1

128. Na+/Propionate symporter (periplasm)
   Sodium [periplasm] + Propionate (n-C3:0) [periplasm] => Sodium [cytosol] + Propionate (n-C3:0) [cytosol]

129. L-proline transport via ABC system (periplasm)
   ATP [cytosol] + H2O [cytosol] + L-Proline [periplasm] => ADP [cytosol] + H+ [cytosol] + Phosphate [cytosol] + L-Proline [cytosol]
   Genes: WP_187430797.1 or WP_187430912.1 or (WP_187430797.1 and WP_187430798.1) or (WP_187430797.1 and WP_187430912.1) or (WP_187430911.1 and WP_187430913.1) or (WP_187430397.1 and WP_187430398.1 and WP_187430399.1) or (WP_187431574.1 and WP_187431575.1 and WP_187431576.1 and WP_187431577.1) or (WP_187429342.1 and WP_187429345.1 and WP_187429385.1 and WP_187430745.1 and WP_187430747.1)

130. L-proline reversible transport via proton symport (periplasm)
   H+ [periplasm] + L-Proline [periplasm] <=> H+ [cytosol] + L-Proline [cytosol]

131. L-Prolinylglycine (Pro-Gly) transport via ABC system (periplasm)
   ATP [cytosol] + H2O [cytosol] + L-Prolinylglycine [periplasm] => ADP [cytosol] + H+ [cytosol] + Phosphate [cytosol] + L-Prolinylglycine [cytosol]
   Genes: (WP_187431117.1 and WP_187432257.1 and WP_187432267.1 and WP_187432268.1) or (WP_187430303.1 and WP_187431117.1 and WP_187432257.1 and WP_187432267.1 and WP_187432268.1)

132. Putrescine transport via ABC system (periplasm), EC 3.6.3.31
   ATP [cytosol] + H2O [cytosol] + Putrescine [periplasm] => ADP [cytosol] + H+ [cytosol] + Phosphate [cytosol] + Putrescine [cytosol]
   Genes: WP_187430700.1 or WP_187431625.1 or (WP_187431624.1 and WP_187431625.1) or (WP_187429892.1 and WP_187429894.1 and WP_187429895.1 and WP_187431624.1) or (WP_187429893.1 and WP_187430695.1 and WP_187430696.1 and WP_187430697.1) or (WP_187429893.1 and WP_187430695.1 and WP_187430696.1 and WP_187430699.1) or (WP_187430694.1 and WP_187430695.1 and WP_187430696.1 and WP_187430697.1) or (WP_187430700.1 and WP_187430701.1 and WP_187430703.1 and WP_187430704.1)

133. P XYLtpp
   P-methyltoluene [periplasm] <=> P-methyltoluene [cytosol]

134. D-ribose transport via ABC system (periplasm), EC 3.6.3.17
   ATP [cytosol] + H2O [cytosol] + D-Ribose [periplasm] => ADP [cytosol] + H+ [cytosol] + Phosphate [cytosol] + D-Ribose [cytosol]
   Genes: WP_187430328.1 or WP_187430354.1 or WP_187430870.1 or WP_187431111.1 or WP_187431205.1 or (WP_187428836.1 and WP_187431111.1) or (WP_187430328.1 and WP_187430354.1) or (WP_187430328.1 and WP_187431111.1) or (WP_187431205.1 and WP_187431207.1) or (WP_187431205.1 and WP_187431209.1) or (WP_187428837.1 and WP_187431205.1 and WP_187431209.1) or (WP_187430352.1 and WP_187431206.1 and WP_187431808.1) or (WP_187431205.1 and WP_187431207.1 and WP_187431209.1)

135. Salmochelin S4 transport via ABC system periplasm
   ATP [cytosol] + H2O [cytosol] + Salmochelin-S4 [cytosol] => ADP [cytosol] + H+ [cytosol] + Phosphate [cytosol] + Salmochelin-S4 [periplasm]
   Genes: WP_187428367.1

136. Salicin transport via PEPPyr  periplasm
   Phosphoenolpyruvate [cytosol] + Salicin [periplasm] => Pyruvate [cytosol] + Salicin 6-phosphate [cytosol]
   Genes: WP_187430942.1

137. L-serine reversible transport via proton symport (periplasm)
   H+ [periplasm] + L-Serine [periplasm] <=> H+ [cytosol] + L-Serine [cytosol]

138. Sulfite transport via ABC system (periplasm)
   ATP [cytosol] + H2O [cytosol] + Sulfite [periplasm] => ADP [cytosol] + H+ [cytosol] + Phosphate [cytosol] + Sulfite [cytosol]
   Genes: WP_187428627.1

139. Sucrose transport via PEP:Pyr  (periplasm)
   Phosphoenolpyruvate [cytosol] + Sucrose [periplasm] => Pyruvate [cytosol] + Sucrose 6-phosphate [cytosol]
   Genes: WP_187432318.1

140. Sulfoacetate transport via ABC system (periplasm)
   ATP [cytosol] + H2O [cytosol] + Sulfoacetate [periplasm] => ADP [cytosol] + H+ [cytosol] + Phosphate [cytosol] + Sulfoacetate [cytosol]
   Genes: WP_187428992.1 or WP_187430819.1 or WP_187431674.1 or (WP_187430819.1 and WP_187431235.1) or (WP_187430819.1 and WP_187431674.1) or (WP_187431235.1 and WP_187431236.1)

141. Taurine transport via ABC system (periplasm), EC 3.6.3.36
   ATP [cytosol] + H2O [cytosol] + Taurine [periplasm] => ADP [cytosol] + H+ [cytosol] + Phosphate [cytosol] + Taurine [cytosol]
   Genes: WP_187428153.1 or WP_187428992.1 or (WP_187428152.1 and WP_187428153.1) or (WP_187428153.1 and WP_187428154.1) or (WP_187431236.1 and WP_187431674.1) or (WP_187428152.1 and WP_187428153.1 and WP_187428154.1)

142. Thiamine transport via ABC system (periplasm)
   ATP [cytosol] + H2O [cytosol] + Thiamin [periplasm] => ADP [cytosol] + H+ [cytosol] + Phosphate [cytosol] + Thiamin [cytosol]
   Genes: WP_187429143.1 and WP_187429144.1 and WP_187429145.1

143. Toluene transport via diffusion
   Toluene [periplasm] <=> Toluene [cytosol]

144. Trehalose transport via PEP:Pyr PTS (periplasm), EC 2.7.1.69
   Phosphoenolpyruvate [cytosol] + Trehalose [periplasm] => Pyruvate [cytosol] + Alpha,alpha'-Trehalose 6-phosphate [cytosol]
   Genes: WP_187432318.1

145. L-tryptophan reversible transport via proton symport (periplasm)
   H+ [periplasm] + L-Tryptophan [periplasm] <=> H+ [cytosol] + L-Tryptophan [cytosol]
   Genes: WP_187432164.1

146. L-tyrosine reversible transport via proton symport (periplasm)
   H+ [periplasm] + L-Tyrosine [periplasm] <=> H+ [cytosol] + L-Tyrosine [cytosol]
   Genes: WP_187432164.1

147. UHBZ1t LPAREN pp RPAREN
   H+ [periplasm] + 4-Hydroxybenzoate [periplasm] <=> 4-Hydroxybenzoate [cytosol] + H+ [cytosol]

148. L-valine transport via ABC system (periplasm)
   ATP [cytosol] + H2O [cytosol] + L-Valine [periplasm] => ADP [cytosol] + H+ [cytosol] + Phosphate [cytosol] + L-Valine [cytosol]
   Genes: (WP_187428778.1 and WP_187428780.1 and WP_187428800.1) or (WP_187430677.1 and WP_187430681.1 and WP_187430683.1) or (WP_187428779.1 and WP_187430679.1 and WP_187431505.1 and WP_187431518.1) or (WP_187428780.1 and WP_187430679.1 and WP_187431506.1 and WP_187431507.1) or (WP_187428780.1 and WP_187430679.1 and WP_187431507.1 and WP_187431518.1) or (WP_187431574.1 and WP_187431575.1 and WP_187431576.1 and WP_187431577.1) or (WP_187428778.1 and WP_187428780.1 and WP_187430679.1 and WP_187431506.1 and WP_187431507.1) or (WP_187428780.1 and WP_187430679.1 and WP_187431506.1 and WP_187431507.1 and WP_187431518.1)

149. L-valine reversible transport via proton symport (periplasm)
   H+ [periplasm] + L-Valine [periplasm] <=> H+ [cytosol] + L-Valine [cytosol]
   Genes: WP_187430195.1

150. Vanillateproton symport transport
   H+ [periplasm] + Vanillate [periplasm] <=> H+ [cytosol] + Vanillate [cytosol]
   Genes: WP_187428394.1

151. Vanillinproton symport transport
   H+ [periplasm] + Vanillin [periplasm] <=> H+ [cytosol] + Vanillin [cytosol]
   Genes: WP_187428394.1

152. D-xylose transport via ABC system (periplasm)
   ATP [cytosol] + H2O [cytosol] + D-Xylose [periplasm] => ADP [cytosol] + H+ [cytosol] + Phosphate [cytosol] + D-Xylose [cytosol]
   Genes: (WP_187428821.1 and WP_187428822.1) or (WP_187428821.1 and WP_187430510.1) or (WP_187428821.1 and WP_187428822.1 and WP_187430510.1) or (WP_187428821.1 and WP_187428822.1 and WP_187431110.1)

153. Zinc transport out via antiport (periplasm)
   Zinc [cytosol] + H+ [periplasm] + Potassium [periplasm] => H+ [cytosol] + Potassium [cytosol] + Zinc [periplasm]
   Genes: WP_187429054.1 and WP_187429590.1

154. L-arginine transport via ABC system (periplasm), EC 3.6.3.21
   ATP [cytosol] + H2O [cytosol] + L-Arginine [periplasm] => ADP [cytosol] + L-Arginine [cytosol] + H+ [cytosol] + Phosphate [cytosol]
   Genes: WP_187428179.1 or (WP_187429226.1 and WP_187430292.1) or (WP_187429287.1 and WP_187429383.1) or (WP_187429383.1 and WP_187430248.1) or (WP_187429872.1 and WP_187430292.1) or (WP_187429226.1 and WP_187430247.1 and WP_187430292.1) or (WP_187429287.1 and WP_187429383.1 and WP_187430248.1) or (WP_187429383.1 and WP_187430248.1 and WP_187430292.1) or (WP_187429872.1 and WP_187430247.1 and WP_187430292.1) or (WP_187431574.1 and WP_187431575.1 and WP_187431576.1 and WP_187431577.1)

155. L-arginine transport out via proton antiport (cytoplasm to periplasm)
   L-Arginine [cytosol] + H+ [periplasm] => H+ [cytosol] + L-Arginine [periplasm]
   Genes: WP_187429256.1

156. Chromate transport via ABC system (periplasm)
   ATP [cytosol] + H2O [cytosol] + Chromate [periplasm] => ADP [cytosol] + H+ [cytosol] + Phosphate [cytosol] + Chromate [cytosol]
   Genes: WP_187428627.1

157. Chromate transport out via proton antiport (cytoplasm to periplasm)
   H+ [periplasm] + Chromate [cytosol] => H+ [cytosol] + Chromate [periplasm]
   Genes: WP_187430086.1

158. L-cysteine uptake via ABC system (periplasm), EC 3.6.3.21
   ATP [cytosol] + H2O [cytosol] + L-Cysteine [periplasm] => ADP [cytosol] + L-Cysteine [cytosol] + H+ [cytosol] + Phosphate [cytosol]
   Genes: WP_187428032.1 and WP_187429872.1

159. L-cysteine export via facilitated transport
   L-Cysteine [cytosol] => L-Cysteine [periplasm]
   Genes: WP_187428165.1 or WP_187432092.1

160. D-arabinose transport via ABC system (periplasm)
   ATP [cytosol] + H2O [cytosol] + D Arabinose [periplasm] => ADP [cytosol] + H+ [cytosol] + Phosphate [cytosol] + D Arabinose [cytosol]
   Genes: WP_187428221.1 or WP_187430354.1 or WP_187430510.1 or (WP_187428221.1 and WP_187430354.1) or (WP_187430354.1 and WP_187430481.1) or (WP_187430354.1 and WP_187430510.1)

161. D-arabinose transport via proton antiport (periplasm)
   H+ [periplasm] + D Arabinose [cytosol] => H+ [cytosol] + D Arabinose [periplasm]
   Genes: WP_187430858.1

162. Iron (II) transport via ABC system (GTP) (periplasm)
   GTP [cytosol] + H2O [cytosol] + Fe2+ [periplasm] => Fe2+ [cytosol] + GDP [cytosol] + H+ [cytosol] + Phosphate [cytosol]
   Genes: WP_187431582.1

163. Iron(II) transport out via antiport (periplasm)
   Fe2+ [cytosol] + H+ [periplasm] + Potassium [periplasm] => H+ [cytosol] + Potassium [cytosol] + Fe2+ [periplasm]
   Genes: WP_187429054.1 and WP_187429590.1

164. Glutathione export via ABC system (cytoplasm to periplasm)
   ATP [cytosol] + Reduced glutathione [cytosol] + H2O [cytosol] => ADP [cytosol] + H+ [cytosol] + Phosphate [cytosol] + Reduced glutathione [periplasm]
   Genes: WP_187432328.1

165. Reduced glutathione via ABC system (periplasm)
   ATP [cytosol] + H2O [cytosol] + Reduced glutathione [periplasm] => ADP [cytosol] + Reduced glutathione [cytosol] + H+ [cytosol] + Phosphate [cytosol]
   Genes: (WP_187428707.1 and WP_187429545.1 and WP_187432265.1) or (WP_187428707.1 and WP_187432265.1 and WP_187432266.1) or (WP_187428707.1 and WP_187429545.1 and WP_187432265.1 and WP_187432266.1)

166. Indole transport via proton symport, irreversible (periplasm)
   H+ [cytosol] + Indole [cytosol] => H+ [periplasm] + Indole [periplasm]
   Genes: WP_187428968.1 or WP_187429055.1 or (WP_187428968.1 and WP_187428969.1) or (WP_187428968.1 and WP_187431763.1) or (WP_187428968.1 and WP_187428969.1 and WP_187431763.1)

167. Indole transport via proton symport, reversible (periplasm)
   H+ [periplasm] + Indole [periplasm] <=> H+ [cytosol] + Indole [cytosol]

168. L-lysine transport via ABC system (periplasm), EC 3.6.3.21
   ATP [cytosol] + H2O [cytosol] + L-Lysine [periplasm] => ADP [cytosol] + H+ [cytosol] + L-Lysine [cytosol] + Phosphate [cytosol]
   Genes: WP_187428179.1 or (WP_187429287.1 and WP_187429383.1) or (WP_187429383.1 and WP_187430248.1) or (WP_187428179.1 and WP_187429058.1 and WP_187429288.1) or (WP_187429287.1 and WP_187429383.1 and WP_187430248.1) or (WP_187429288.1 and WP_187429382.1 and WP_187430246.1) or (WP_187429383.1 and WP_187430248.1 and WP_187430292.1)

169. L-lysine transport out via proton antiport (cytoplasm to periplasm)
   L-Lysine [cytosol] + H+ [periplasm] => H+ [cytosol] + L-Lysine [periplasm]
   Genes: WP_187429121.1 or WP_187429256.1

170. Spermidine transport via ABC system (periplasm), EC 3.6.3.31
   ATP [cytosol] + H2O [cytosol] + Spermidine [periplasm] => ADP [cytosol] + H+ [cytosol] + Phosphate [cytosol] + Spermidine [cytosol]
   Genes: WP_187431625.1 or (WP_187431624.1 and WP_187431625.1) or (WP_187429892.1 and WP_187429894.1 and WP_187429895.1 and WP_187431624.1) or (WP_187430700.1 and WP_187430701.1 and WP_187430703.1 and WP_187430704.1)

171. Spermidine transport out via proton antiport (periplasm)
   Spermidine [cytosol] + H+ [periplasm] => H+ [cytosol] + Spermidine [periplasm]
   Genes: WP_187430641.1

172. L-threonine transport via ABC system (periplasm)
   ATP [cytosol] + H2O [cytosol] + L-Threonine [periplasm] => ADP [cytosol] + H+ [cytosol] + Phosphate [cytosol] + L-Threonine [cytosol]
   Genes: (WP_187428779.1 and WP_187430679.1 and WP_187431505.1 and WP_187431518.1) or (WP_187428780.1 and WP_187430679.1 and WP_187431506.1 and WP_187431507.1) or (WP_187428780.1 and WP_187430679.1 and WP_187431507.1 and WP_187431518.1) or (WP_187428778.1 and WP_187428780.1 and WP_187430679.1 and WP_187431506.1 and WP_187431507.1) or (WP_187428780.1 and WP_187430679.1 and WP_187431506.1 and WP_187431507.1 and WP_187431518.1)

173. L-threonine efflux transport via proton antiport (periplasm)
   L-Threonine [cytosol] + H+ [periplasm] => H+ [cytosol] + L-Threonine [periplasm]
   Genes: WP_187429930.1